Mus musculus (SchroederLabWSU/ecMMU1868-TPS): Transport, extracellular (part 10 of 37)
Organism: Mus musculus
6163 reactions and 291 genes.

- 2-Hydroxybutyrate [extracellular] + 0.691672 prot_P53986 [cytoplasm] + Pyruvate [cytoplasm] -> 2-Hydroxybutyrate [cytoplasm] + Pyruvate [extracellular]. Major Facilitator(MFS) TCDB:2.A.1.13.1 (reversible), encoded by Slc16a1.
- 2-Hydroxybutyrate [cytoplasm] + Acetate [extracellular] + 1.04803 prot_P53986 [cytoplasm] -> 2-Hydroxybutyrate [extracellular] + Acetate [cytoplasm]. Major Facilitator(MFS) TCDB:2.A.1.13.1, encoded by Slc16a1.
- 2-Hydroxybutyrate [extracellular] + Formate [cytoplasm] + 1.55007 prot_P53986 [cytoplasm] -> 2-Hydroxybutyrate [cytoplasm] + Formate [extracellular]. Major Facilitator(MFS) TCDB:2.A.1.13.1 (reversible), encoded by Slc16a1.
- 2-Hydroxybutyrate [cytoplasm] + Formate [extracellular] + 1.55007 prot_P53986 [cytoplasm] -> 2-Hydroxybutyrate [extracellular] + Formate [cytoplasm]. Major Facilitator(MFS) TCDB:2.A.1.13.1, encoded by Slc16a1.
- 2-Hydroxybutyrate [extracellular] + Propionate [cytoplasm] + 1.55007 prot_P53986 [cytoplasm] -> 2-Hydroxybutyrate [cytoplasm] + Propionate [extracellular]. Major Facilitator(MFS) TCDB:2.A.1.13.1 (reversible), encoded by Slc16a1.
- 2-Hydroxybutyrate [cytoplasm] + Propionate [extracellular] + 1.55007 prot_P53986 [cytoplasm] -> 2-Hydroxybutyrate [extracellular] + Propionate [cytoplasm]. Major Facilitator(MFS) TCDB:2.A.1.13.1, encoded by Slc16a1.
- 2-Hydroxybutyrate [extracellular] + (S)-Lactate [cytoplasm] + 1.55007 prot_P53986 [cytoplasm] -> 2-Hydroxybutyrate [cytoplasm] + (S)-Lactate [extracellular]. Major Facilitator(MFS) TCDB:2.A.1.13.1 (reversible), encoded by Slc16a1.
- 2-Hydroxybutyrate [cytoplasm] + (S)-Lactate [extracellular] + 1.55007 prot_P53986 [cytoplasm] -> 2-Hydroxybutyrate [extracellular] + (S)-Lactate [cytoplasm]. Major Facilitator(MFS) TCDB:2.A.1.13.1, encoded by Slc16a1.
- 2-Hydroxybutyrate [extracellular] + Butyrate [cytoplasm] + 1.55007 prot_P53986 [cytoplasm] -> 2-Hydroxybutyrate [cytoplasm] + Butyrate [extracellular]. Major Facilitator(MFS) TCDB:2.A.1.13.1 (reversible), encoded by Slc16a1.
- 2-Hydroxybutyrate [cytoplasm] + Butyrate [extracellular] + 1.55007 prot_P53986 [cytoplasm] -> 2-Hydroxybutyrate [extracellular] + Butyrate [cytoplasm]. Major Facilitator(MFS) TCDB:2.A.1.13.1, encoded by Slc16a1.
- 2-Hydroxybutyrate [extracellular] + 1.55007 prot_P53986 [cytoplasm] + All-Trans-Retinoate [cytoplasm] -> 2-Hydroxybutyrate [cytoplasm] + All-Trans-Retinoate [extracellular]. Major Facilitator(MFS) TCDB:2.A.1.13.1 (reversible), encoded by Slc16a1.
- 2-Hydroxybutyrate [cytoplasm] + 1.55007 prot_P53986 [cytoplasm] + All-Trans-Retinoate [extracellular] -> 2-Hydroxybutyrate [extracellular] + All-Trans-Retinoate [cytoplasm]. Major Facilitator(MFS) TCDB:2.A.1.13.1, encoded by Slc16a1.
- 2-Hydroxybutyrate [extracellular] + 2-Oxoglutarate [cytoplasm] + 0.920259 prot_P53986 [cytoplasm] -> 2-Hydroxybutyrate [cytoplasm] + 2-Oxoglutarate [extracellular]. Major Facilitator(MFS) TCDB:2.A.1.13.1 (reversible), encoded by Slc16a1.
- 2-Hydroxybutyrate [cytoplasm] + 2-Oxoglutarate [extracellular] + 0.920259 prot_P53986 [cytoplasm] -> 2-Hydroxybutyrate [extracellular] + 2-Oxoglutarate [cytoplasm]. Major Facilitator(MFS) TCDB:2.A.1.13.1, encoded by Slc16a1.
- 2-Hydroxybutyrate [extracellular] + (R)-3-Hydroxybutyrate [cytoplasm] + 1.55007 prot_P53986 [cytoplasm] -> 2-Hydroxybutyrate [cytoplasm] + (R)-3-Hydroxybutyrate [extracellular]. Major Facilitator(MFS) TCDB:2.A.1.13.1 (reversible), encoded by Slc16a1.
- 2-Hydroxybutyrate [cytoplasm] + (R)-3-Hydroxybutyrate [extracellular] + 1.55007 prot_P53986 [cytoplasm] -> 2-Hydroxybutyrate [extracellular] + (R)-3-Hydroxybutyrate [cytoplasm]. Major Facilitator(MFS) TCDB:2.A.1.13.1, encoded by Slc16a1.
- (R)-3-Hydroxybutyrate [cytoplasm] + Proton [cytoplasm] -> (R)-3-Hydroxybutyrate [extracellular] + Proton [extracellular]. (R)-3-Hydroxybutanoate transport via H+ symport (reversible), no gene assigned.
- (R)-3-Hydroxybutyrate [extracellular] + Proton [extracellular] -> (R)-3-Hydroxybutyrate [cytoplasm] + Proton [cytoplasm]. (R)-3-Hydroxybutanoate transport via H+ symport, no gene assigned.
- (R)-3-Hydroxybutyrate [cytoplasm] + 0.691672 prot_P53986 [cytoplasm] + Pyruvate [extracellular] -> (R)-3-Hydroxybutyrate [extracellular] + Pyruvate [cytoplasm]. Major Facilitator(MFS) TCDB:2.A.1.13.1, encoded by Slc16a1.
- (R)-3-Hydroxybutyrate [extracellular] + 0.691672 prot_P53986 [cytoplasm] + Pyruvate [cytoplasm] -> (R)-3-Hydroxybutyrate [cytoplasm] + Pyruvate [extracellular]. Major Facilitator(MFS) TCDB:2.A.1.13.1 (reversible), encoded by Slc16a1.
- 2-Oxoglutarate [extracellular] + (R)-3-Hydroxybutyrate [cytoplasm] + 0.920259 prot_P53986 [cytoplasm] -> 2-Oxoglutarate [cytoplasm] + (R)-3-Hydroxybutyrate [extracellular]. Major Facilitator(MFS) TCDB:2.A.1.13.1, encoded by Slc16a1.
- 2-Oxoglutarate [cytoplasm] + Formate [extracellular] + 0.920259 prot_P53986 [cytoplasm] -> 2-Oxoglutarate [extracellular] + Formate [cytoplasm]. Major Facilitator(MFS) TCDB:2.A.1.13.1 (reversible), encoded by Slc16a1.
- Acetate [cytoplasm] + 2-Oxoglutarate [extracellular] + 0.920259 prot_P53986 [cytoplasm] -> Acetate [extracellular] + 2-Oxoglutarate [cytoplasm]. Major Facilitator(MFS) TCDB:2.A.1.13.1, encoded by Slc16a1.
- Acetate [extracellular] + Acetoacetate [cytoplasm] + 1.04803 prot_P53986 [cytoplasm] -> Acetate [cytoplasm] + Acetoacetate [extracellular]. Major Facilitator(MFS) TCDB:2.A.1.13.1, encoded by Slc16a1.
- Acetate [cytoplasm] + 0.691672 prot_P53986 [cytoplasm] + Pyruvate [extracellular] -> Acetate [extracellular] + Pyruvate [cytoplasm]. Major Facilitator(MFS) TCDB:2.A.1.13.1, encoded by Slc16a1.
- Acetate [extracellular] + 0.691672 prot_P53986 [cytoplasm] + Pyruvate [cytoplasm] -> Acetate [cytoplasm] + Pyruvate [extracellular]. Major Facilitator(MFS) TCDB:2.A.1.13.1 (reversible), encoded by Slc16a1.
- Acetate [cytoplasm] + Formate [extracellular] + 1.04803 prot_P53986 [cytoplasm] -> Acetate [extracellular] + Formate [cytoplasm]. Major Facilitator(MFS) TCDB:2.A.1.13.1 (reversible), encoded by Slc16a1.
- Acetate [extracellular] + Formate [cytoplasm] + 1.04803 prot_P53986 [cytoplasm] -> Acetate [cytoplasm] + Formate [extracellular]. Major Facilitator(MFS) TCDB:2.A.1.13.1, encoded by Slc16a1.
- Acetate [cytoplasm] + Propionate [extracellular] + 1.04803 prot_P53986 [cytoplasm] -> Acetate [extracellular] + Propionate [cytoplasm]. Major Facilitator(MFS) TCDB:2.A.1.13.1 (reversible), encoded by Slc16a1.
- Acetate [extracellular] + Propionate [cytoplasm] + 1.04803 prot_P53986 [cytoplasm] -> Acetate [cytoplasm] + Propionate [extracellular]. Major Facilitator(MFS) TCDB:2.A.1.13.1, encoded by Slc16a1.
- Acetate [cytoplasm] + (S)-Lactate [extracellular] + 1.04803 prot_P53986 [cytoplasm] -> Acetate [extracellular] + (S)-Lactate [cytoplasm]. Major Facilitator(MFS) TCDB:2.A.1.13.1 (reversible), encoded by Slc16a1.
- Acetate [extracellular] + (S)-Lactate [cytoplasm] + 1.04803 prot_P53986 [cytoplasm] -> Acetate [cytoplasm] + (S)-Lactate [extracellular]. Major Facilitator(MFS) TCDB:2.A.1.13.1, encoded by Slc16a1.
- Acetate [cytoplasm] + Butyrate [extracellular] + 1.04803 prot_P53986 [cytoplasm] -> Acetate [extracellular] + Butyrate [cytoplasm]. Major Facilitator(MFS) TCDB:2.A.1.13.1 (reversible), encoded by Slc16a1.
- Acetate [extracellular] + Butyrate [cytoplasm] + 1.04803 prot_P53986 [cytoplasm] -> Acetate [cytoplasm] + Butyrate [extracellular]. Major Facilitator(MFS) TCDB:2.A.1.13.1, encoded by Slc16a1.
- Acetate [cytoplasm] + 1.04803 prot_P53986 [cytoplasm] + All-Trans-Retinoate [extracellular] -> Acetate [extracellular] + All-Trans-Retinoate [cytoplasm]. Major Facilitator(MFS) TCDB:2.A.1.13.1 (reversible), encoded by Slc16a1.
- Acetate [extracellular] + 1.04803 prot_P53986 [cytoplasm] + All-Trans-Retinoate [cytoplasm] -> Acetate [cytoplasm] + All-Trans-Retinoate [extracellular]. Major Facilitator(MFS) TCDB:2.A.1.13.1, encoded by Slc16a1.
- Acetate [cytoplasm] + (R)-3-Hydroxybutyrate [extracellular] + 1.04803 prot_P53986 [cytoplasm] -> Acetate [extracellular] + (R)-3-Hydroxybutyrate [cytoplasm]. Major Facilitator(MFS) TCDB:2.A.1.13.1 (reversible), encoded by Slc16a1.
- Acetate [extracellular] + (R)-3-Hydroxybutyrate [cytoplasm] + 1.04803 prot_P53986 [cytoplasm] -> Acetate [cytoplasm] + (R)-3-Hydroxybutyrate [extracellular]. Major Facilitator(MFS) TCDB:2.A.1.13.1, encoded by Slc16a1.
- 2-Oxoglutarate [cytoplasm] + (R)-3-Hydroxybutyrate [extracellular] + 0.920259 prot_P53986 [cytoplasm] -> 2-Oxoglutarate [extracellular] + (R)-3-Hydroxybutyrate [cytoplasm]. Major Facilitator(MFS) TCDB:2.A.1.13.1 (reversible), encoded by Slc16a1.
- 2-Oxoglutarate [extracellular] + Formate [cytoplasm] + 0.920259 prot_P53986 [cytoplasm] -> 2-Oxoglutarate [cytoplasm] + Formate [extracellular]. Major Facilitator(MFS) TCDB:2.A.1.13.1, encoded by Slc16a1.
- 2-Oxoglutarate [cytoplasm] + Propionate [extracellular] + 0.920259 prot_P53986 [cytoplasm] -> 2-Oxoglutarate [extracellular] + Propionate [cytoplasm]. Major Facilitator(MFS) TCDB:2.A.1.13.1 (reversible), encoded by Slc16a1.
- 2-Oxoglutarate [extracellular] + Propionate [cytoplasm] + 0.920259 prot_P53986 [cytoplasm] -> 2-Oxoglutarate [cytoplasm] + Propionate [extracellular]. Major Facilitator(MFS) TCDB:2.A.1.13.1, encoded by Slc16a1.
- Acetoacetate [extracellular] + 2-Oxoglutarate [cytoplasm] + 0.920259 prot_P53986 [cytoplasm] -> Acetoacetate [cytoplasm] + 2-Oxoglutarate [extracellular]. Major Facilitator(MFS) TCDB:2.A.1.13.1 (reversible), encoded by Slc16a1.
- Acetoacetate [cytoplasm] + Proton [cytoplasm] + 1.16513 prot_P53986 [cytoplasm] -> Acetoacetate [extracellular] + Proton [extracellular]. Acetoacetate transport via proton symport (reversible), encoded by Slc16a1.
- Acetoacetate [extracellular] + Proton [extracellular] + 1.16513 prot_P53986 [cytoplasm] -> Acetoacetate [cytoplasm] + Proton [cytoplasm]. Acetoacetate transport via proton symport, encoded by Slc16a1.
- Acetoacetate [cytoplasm] + Proton [cytoplasm] + 18.8788 prot_O70451 [cytoplasm] -> Acetoacetate [extracellular] + Proton [extracellular]. Acetoacetate transport via proton symport (reversible), encoded by Slc16a7.
- Acetoacetate [extracellular] + Proton [extracellular] + 18.8788 prot_O70451 [cytoplasm] -> Acetoacetate [cytoplasm] + Proton [cytoplasm]. Acetoacetate transport via proton symport, encoded by Slc16a7.
- Acetoacetate [cytoplasm] + 0.691672 prot_P53986 [cytoplasm] + Pyruvate [extracellular] -> Acetoacetate [extracellular] + Pyruvate [cytoplasm]. Major Facilitator(MFS) TCDB:2.A.1.13.1, encoded by Slc16a1.
- Acetoacetate [extracellular] + 0.691672 prot_P53986 [cytoplasm] + Pyruvate [cytoplasm] -> Acetoacetate [cytoplasm] + Pyruvate [extracellular]. Major Facilitator(MFS) TCDB:2.A.1.13.1 (reversible), encoded by Slc16a1.
- Acetoacetate [cytoplasm] + Formate [extracellular] + 1.16513 prot_P53986 [cytoplasm] -> Acetoacetate [extracellular] + Formate [cytoplasm]. Major Facilitator(MFS) TCDB:2.A.1.13.1, encoded by Slc16a1.
- Acetoacetate [extracellular] + Formate [cytoplasm] + 1.16513 prot_P53986 [cytoplasm] -> Acetoacetate [cytoplasm] + Formate [extracellular]. Major Facilitator(MFS) TCDB:2.A.1.13.1 (reversible), encoded by Slc16a1.
- Acetoacetate [cytoplasm] + Propionate [extracellular] + 1.16513 prot_P53986 [cytoplasm] -> Acetoacetate [extracellular] + Propionate [cytoplasm]. Major Facilitator(MFS) TCDB:2.A.1.13.1, encoded by Slc16a1.
- Acetoacetate [extracellular] + Propionate [cytoplasm] + 1.16513 prot_P53986 [cytoplasm] -> Acetoacetate [cytoplasm] + Propionate [extracellular]. Major Facilitator(MFS) TCDB:2.A.1.13.1 (reversible), encoded by Slc16a1.
- Acetoacetate [cytoplasm] + (S)-Lactate [extracellular] + 1.16513 prot_P53986 [cytoplasm] -> Acetoacetate [extracellular] + (S)-Lactate [cytoplasm]. Major Facilitator(MFS) TCDB:2.A.1.13.1, encoded by Slc16a1.
- Acetoacetate [extracellular] + (S)-Lactate [cytoplasm] + 1.16513 prot_P53986 [cytoplasm] -> Acetoacetate [cytoplasm] + (S)-Lactate [extracellular]. Major Facilitator(MFS) TCDB:2.A.1.13.1 (reversible), encoded by Slc16a1.
- Acetoacetate [cytoplasm] + 1.16513 prot_P53986 [cytoplasm] + All-Trans-Retinoate [extracellular] -> Acetoacetate [extracellular] + All-Trans-Retinoate [cytoplasm]. Major Facilitator(MFS) TCDB:2.A.1.13.1, encoded by Slc16a1.
- Acetoacetate [extracellular] + 1.16513 prot_P53986 [cytoplasm] + All-Trans-Retinoate [cytoplasm] -> Acetoacetate [cytoplasm] + All-Trans-Retinoate [extracellular]. Major Facilitator(MFS) TCDB:2.A.1.13.1 (reversible), encoded by Slc16a1.
- Acetoacetate [cytoplasm] + 2-Oxoglutarate [extracellular] + 0.920259 prot_P53986 [cytoplasm] -> Acetoacetate [extracellular] + 2-Oxoglutarate [cytoplasm]. Major Facilitator(MFS) TCDB:2.A.1.13.1, encoded by Slc16a1.
- Acetoacetate [extracellular] + Butyrate [cytoplasm] + 1.16513 prot_P53986 [cytoplasm] -> Acetoacetate [cytoplasm] + Butyrate [extracellular]. Major Facilitator(MFS) TCDB:2.A.1.13.1, encoded by Slc16a1.
- Acetoacetate [cytoplasm] + Butyrate [extracellular] + 1.16513 prot_P53986 [cytoplasm] -> Acetoacetate [extracellular] + Butyrate [cytoplasm]. Major Facilitator(MFS) TCDB:2.A.1.13.1 (reversible), encoded by Slc16a1.
- Acetoacetate [extracellular] + (R)-3-Hydroxybutyrate [cytoplasm] + 1.16513 prot_P53986 [cytoplasm] -> Acetoacetate [cytoplasm] + (R)-3-Hydroxybutyrate [extracellular]. Major Facilitator(MFS) TCDB:2.A.1.13.1, encoded by Slc16a1.
- Acetoacetate [cytoplasm] + (R)-3-Hydroxybutyrate [extracellular] + 1.16513 prot_P53986 [cytoplasm] -> Acetoacetate [extracellular] + (R)-3-Hydroxybutyrate [cytoplasm]. Major Facilitator(MFS) TCDB:2.A.1.13.1 (reversible), encoded by Slc16a1.
- (R)-3-Hydroxybutyrate [cytoplasm] + Formate [extracellular] + 3.01039 prot_P53986 [cytoplasm] -> (R)-3-Hydroxybutyrate [extracellular] + Formate [cytoplasm]. Major Facilitator(MFS) TCDB:2.A.1.13.1, encoded by Slc16a1.
- (R)-3-Hydroxybutyrate [extracellular] + Formate [cytoplasm] + 3.01039 prot_P53986 [cytoplasm] -> (R)-3-Hydroxybutyrate [cytoplasm] + Formate [extracellular]. Major Facilitator(MFS) TCDB:2.A.1.13.1 (reversible), encoded by Slc16a1.
- (R)-3-Hydroxybutyrate [cytoplasm] + Propionate [extracellular] + 3.01039 prot_P53986 [cytoplasm] -> (R)-3-Hydroxybutyrate [extracellular] + Propionate [cytoplasm]. Major Facilitator(MFS) TCDB:2.A.1.13.1, encoded by Slc16a1.
- (R)-3-Hydroxybutyrate [extracellular] + Propionate [cytoplasm] + 3.01039 prot_P53986 [cytoplasm] -> (R)-3-Hydroxybutyrate [cytoplasm] + Propionate [extracellular]. Major Facilitator(MFS) TCDB:2.A.1.13.1 (reversible), encoded by Slc16a1.
- (R)-3-Hydroxybutyrate [cytoplasm] + (S)-Lactate [extracellular] + 3.01039 prot_P53986 [cytoplasm] -> (R)-3-Hydroxybutyrate [extracellular] + (S)-Lactate [cytoplasm]. Major Facilitator(MFS) TCDB:2.A.1.13.1, encoded by Slc16a1.
- (R)-3-Hydroxybutyrate [extracellular] + (S)-Lactate [cytoplasm] + 3.01039 prot_P53986 [cytoplasm] -> (R)-3-Hydroxybutyrate [cytoplasm] + (S)-Lactate [extracellular]. Major Facilitator(MFS) TCDB:2.A.1.13.1 (reversible), encoded by Slc16a1.
- (R)-3-Hydroxybutyrate [cytoplasm] + Butyrate [extracellular] + 3.01039 prot_P53986 [cytoplasm] -> (R)-3-Hydroxybutyrate [extracellular] + Butyrate [cytoplasm]. Major Facilitator(MFS) TCDB:2.A.1.13.1, encoded by Slc16a1.
- (R)-3-Hydroxybutyrate [extracellular] + Butyrate [cytoplasm] + 3.01039 prot_P53986 [cytoplasm] -> (R)-3-Hydroxybutyrate [cytoplasm] + Butyrate [extracellular]. Major Facilitator(MFS) TCDB:2.A.1.13.1 (reversible), encoded by Slc16a1.
- (R)-3-Hydroxybutyrate [cytoplasm] + 3.01039 prot_P53986 [cytoplasm] + All-Trans-Retinoate [extracellular] -> (R)-3-Hydroxybutyrate [extracellular] + All-Trans-Retinoate [cytoplasm]. Major Facilitator(MFS) TCDB:2.A.1.13.1, encoded by Slc16a1.
- (R)-3-Hydroxybutyrate [extracellular] + 3.01039 prot_P53986 [cytoplasm] + All-Trans-Retinoate [cytoplasm] -> (R)-3-Hydroxybutyrate [cytoplasm] + All-Trans-Retinoate [extracellular]. Major Facilitator(MFS) TCDB:2.A.1.13.1 (reversible), encoded by Slc16a1.
- All-Trans-Retinoate [extracellular] -> All-Trans-Retinoate [cytoplasm]. Retinoic acid transport (reversible), no gene assigned.
- All-Trans-Retinoate [cytoplasm] -> All-Trans-Retinoate [extracellular]. Retinoic acid transport, no gene assigned.
- 0.691672 prot_P53986 [cytoplasm] + Pyruvate [cytoplasm] + All-Trans-Retinoate [extracellular] -> Pyruvate [extracellular] + All-Trans-Retinoate [cytoplasm]. Major Facilitator(MFS) TCDB:2.A.1.13.1 (reversible), encoded by Slc16a1.
- Sodium [extracellular] + 0.605724 prot_Q8BYF6 [cytoplasm] + Pyruvate [extracellular] -> Sodium [cytoplasm] + Pyruvate [cytoplasm]. Pyruvate Transport by Smct1, encoded by Slc5a8.
- Sodium [cytoplasm] + 0.605724 prot_Q8BYF6 [cytoplasm] + Pyruvate [cytoplasm] -> Sodium [extracellular] + Pyruvate [extracellular]. Pyruvate Transport by Smct1 (reversible), encoded by Slc5a8.
- Proton [extracellular] + 5.52912 prot_Q3TMA0 [cytoplasm] + Pyruvate [extracellular] -> Proton [cytoplasm] + Pyruvate [cytoplasm]. Pyruvate transport in via proton symport, encoded by Slc16a3.
- Proton [cytoplasm] + 5.52912 prot_Q3TMA0 [cytoplasm] + Pyruvate [cytoplasm] -> Proton [extracellular] + Pyruvate [extracellular]. Pyruvate transport in via proton symport (reversible), encoded by Slc16a3.
- Proton [extracellular] + 14.7256 prot_O70451 [cytoplasm] + Pyruvate [extracellular] -> Proton [cytoplasm] + Pyruvate [cytoplasm]. Pyruvate transport in via proton symport, encoded by Slc16a7.
- Proton [cytoplasm] + 14.7256 prot_O70451 [cytoplasm] + Pyruvate [cytoplasm] -> Proton [extracellular] + Pyruvate [extracellular]. Pyruvate transport in via proton symport (reversible), encoded by Slc16a7.
- Proton [extracellular] + 0.691672 prot_P53986 [cytoplasm] + Pyruvate [extracellular] -> Proton [cytoplasm] + Pyruvate [cytoplasm]. Pyruvate transport in via proton symport, encoded by Slc16a1.
- Proton [cytoplasm] + 0.691672 prot_P53986 [cytoplasm] + Pyruvate [cytoplasm] -> Proton [extracellular] + Pyruvate [extracellular]. Pyruvate transport in via proton symport (reversible), encoded by Slc16a1.
- Formate [cytoplasm] + 0.691672 prot_P53986 [cytoplasm] + Pyruvate [extracellular] -> Formate [extracellular] + Pyruvate [cytoplasm]. Major Facilitator (Mfs) Tcdb:2.A.1.13.1, encoded by Slc16a1.
- Formate [extracellular] + 0.691672 prot_P53986 [cytoplasm] + Pyruvate [cytoplasm] -> Formate [cytoplasm] + Pyruvate [extracellular]. Major Facilitator (Mfs) Tcdb:2.A.1.13.1 (reversible), encoded by Slc16a1.
- Formate [cytoplasm] + Propionate [extracellular] + 5.05013 prot_P53986 [cytoplasm] -> Formate [extracellular] + Propionate [cytoplasm]. Major Facilitator(MFS) TCDB:2.A.1.13.1 (reversible), encoded by Slc16a1.
- Formate [extracellular] + Propionate [cytoplasm] + 5.05013 prot_P53986 [cytoplasm] -> Formate [cytoplasm] + Propionate [extracellular]. Major Facilitator(MFS) TCDB:2.A.1.13.1, encoded by Slc16a1.
- Formate [cytoplasm] + (S)-Lactate [extracellular] + 7.70084 prot_P53986 [cytoplasm] -> Formate [extracellular] + (S)-Lactate [cytoplasm]. Major Facilitator(MFS) TCDB:2.A.1.13.1 (reversible), encoded by Slc16a1.
- Formate [extracellular] + (S)-Lactate [cytoplasm] + 7.70084 prot_P53986 [cytoplasm] -> Formate [cytoplasm] + (S)-Lactate [extracellular]. Major Facilitator(MFS) TCDB:2.A.1.13.1, encoded by Slc16a1.
- Butyrate [extracellular] + Formate [cytoplasm] + 3.05559 prot_P53986 [cytoplasm] -> Butyrate [cytoplasm] + Formate [extracellular]. Major Facilitator(MFS) TCDB:2.A.1.13.1 (reversible), encoded by Slc16a1.
- Butyrate [cytoplasm] + Sodium [cytoplasm] + 2.21966 prot_Q8BYF6 [cytoplasm] -> Butyrate [extracellular] + Sodium [extracellular]. Butyrate Transport by Smct1 (reversible), encoded by Slc5a8.
- Butyrate [extracellular] + Sodium [extracellular] + 2.21966 prot_Q8BYF6 [cytoplasm] -> Butyrate [cytoplasm] + Sodium [cytoplasm]. Butyrate Transport by Smct1, encoded by Slc5a8.
- Butyrate [cytoplasm] + Proton [cytoplasm] + 3.05559 prot_P53986 [cytoplasm] -> Butyrate [extracellular] + Proton [extracellular]. Butyrate transport via proton symport, reversible (reversible), encoded by Slc16a1.
- Butyrate [extracellular] + Proton [extracellular] + 3.05559 prot_P53986 [cytoplasm] -> Butyrate [cytoplasm] + Proton [cytoplasm]. Butyrate transport via proton symport, reversible, encoded by Slc16a1.
- Butyrate [cytoplasm] + 1.81196 prot_E9Q9W4 [cytoplasm] -> Butyrate [extracellular]. Butyrate transport (diffusion) (reversible), encoded by Slc27a6.
- Butyrate [extracellular] + 1.81196 prot_E9Q9W4 [cytoplasm] -> Butyrate [cytoplasm]. Butyrate transport (diffusion), encoded by Slc27a6.
- Butyrate [cytoplasm] + 2.30451 prot_Q91VE0 [cytoplasm] -> Butyrate [extracellular]. Butyrate transport (diffusion) (reversible), encoded by Slc27a4.
- Butyrate [extracellular] + 2.30451 prot_Q91VE0 [cytoplasm] -> Butyrate [cytoplasm]. Butyrate transport (diffusion), encoded by Slc27a4.
- Butyrate [cytoplasm] + 7.86838 prot_P51162 [cytoplasm] -> Butyrate [extracellular]. Butyrate transport (diffusion) (reversible), encoded by Fabp6.
- Butyrate [extracellular] + 7.86838 prot_P51162 [cytoplasm] -> Butyrate [cytoplasm]. Butyrate transport (diffusion), encoded by Fabp6.
- Butyrate [cytoplasm] + 0.472691 prot_Q542H7 [cytoplasm] -> Butyrate [extracellular]. Butyrate transport (diffusion) (reversible), encoded by Fabp4.
- Butyrate [extracellular] + 0.472691 prot_Q542H7 [cytoplasm] -> Butyrate [cytoplasm]. Butyrate transport (diffusion), encoded by Fabp4.
- Butyrate [cytoplasm] + 0.38129 prot_Q9DAK4 [cytoplasm] -> Butyrate [extracellular]. Butyrate transport (diffusion) (reversible), encoded by Fabp12.
- Butyrate [extracellular] + 0.38129 prot_Q9DAK4 [cytoplasm] -> Butyrate [cytoplasm]. Butyrate transport (diffusion), encoded by Fabp12.
- Butyrate [cytoplasm] + 0.0687669 prot_A0A0A6YXB9 [cytoplasm] -> Butyrate [extracellular]. Butyrate transport (diffusion) (reversible), encoded by Fabp9.
- Butyrate [extracellular] + 0.0687669 prot_A0A0A6YXB9 [cytoplasm] -> Butyrate [cytoplasm]. Butyrate transport (diffusion), encoded by Fabp9.
- Butyrate [cytoplasm] + 10.5198 prot_Q5EBJ0 [cytoplasm] -> Butyrate [extracellular]. Butyrate transport (diffusion) (reversible), encoded by Fabp3.
- Butyrate [extracellular] + 10.5198 prot_Q5EBJ0 [cytoplasm] -> Butyrate [cytoplasm]. Butyrate transport (diffusion), encoded by Fabp3.
- Butyrate [cytoplasm] + 27.43 prot_Q3TN26 [cytoplasm] -> Butyrate [extracellular]. Butyrate transport (diffusion) (reversible), encoded by Slc27a1.
- Butyrate [extracellular] + 27.43 prot_Q3TN26 [cytoplasm] -> Butyrate [cytoplasm]. Butyrate transport (diffusion), encoded by Slc27a1.
- Butyrate [cytoplasm] + 1.34486 prot_A0A0G2JFB7 [cytoplasm] -> Butyrate [extracellular]. Butyrate transport (diffusion) (reversible), encoded by Cd36.
- Butyrate [extracellular] + 1.34486 prot_A0A0G2JFB7 [cytoplasm] -> Butyrate [cytoplasm]. Butyrate transport (diffusion), encoded by Cd36.
- Butyrate [cytoplasm] + 10.6595 prot_O88561 [cytoplasm] -> Butyrate [extracellular]. Butyrate transport (diffusion) (reversible), encoded by Slc27a3.
- Butyrate [extracellular] + 10.6595 prot_O88561 [cytoplasm] -> Butyrate [cytoplasm]. Butyrate transport (diffusion), encoded by Slc27a3.
- Butyrate [cytoplasm] + 0.01342 prot_P55050 [cytoplasm] -> Butyrate [extracellular]. Butyrate transport (diffusion) (reversible), encoded by Fabp2.
- Butyrate [extracellular] + 0.01342 prot_P55050 [cytoplasm] -> Butyrate [cytoplasm]. Butyrate transport (diffusion), encoded by Fabp2.
- Butyrate [cytoplasm] + 0.427942 prot_P12710 [cytoplasm] -> Butyrate [extracellular]. Butyrate transport (diffusion) (reversible), encoded by Fabp1.
- Butyrate [extracellular] + 0.427942 prot_P12710 [cytoplasm] -> Butyrate [cytoplasm]. Butyrate transport (diffusion), encoded by Fabp1.
- Butyrate [cytoplasm] + 9.11744 prot_E9Q0H6 [cytoplasm] -> Butyrate [extracellular]. Butyrate transport (diffusion) (reversible), encoded by Fabp7.
- Butyrate [extracellular] + 9.11744 prot_E9Q0H6 [cytoplasm] -> Butyrate [cytoplasm]. Butyrate transport (diffusion), encoded by Fabp7.
- Butyrate [cytoplasm] + 9.09211 prot_Q3TLH6 [cytoplasm] -> Butyrate [extracellular]. Butyrate transport (diffusion) (reversible), encoded by Fabp5.
- Butyrate [extracellular] + 9.09211 prot_Q3TLH6 [cytoplasm] -> Butyrate [cytoplasm]. Butyrate transport (diffusion), encoded by Fabp5.
- Butyrate [cytoplasm] + 0.691672 prot_P53986 [cytoplasm] + Pyruvate [extracellular] -> Butyrate [extracellular] + Pyruvate [cytoplasm]. Major Facilitator(MFS) TCDB:2.A.1.13.1, encoded by Slc16a1.
- Butyrate [extracellular] + 0.691672 prot_P53986 [cytoplasm] + Pyruvate [cytoplasm] -> Butyrate [cytoplasm] + Pyruvate [extracellular]. Major Facilitator(MFS) TCDB:2.A.1.13.1 (reversible), encoded by Slc16a1.
- 2-Oxoglutarate [extracellular] + Butyrate [cytoplasm] + 0.920259 prot_P53986 [cytoplasm] -> 2-Oxoglutarate [cytoplasm] + Butyrate [extracellular]. Major Facilitator(MFS) TCDB:2.A.1.13.1, encoded by Slc16a1.
- 2-Oxoglutarate [cytoplasm] + (S)-Lactate [extracellular] + 0.920259 prot_P53986 [cytoplasm] -> 2-Oxoglutarate [extracellular] + (S)-Lactate [cytoplasm]. Major Facilitator(MFS) TCDB:2.A.1.13.1 (reversible), encoded by Slc16a1.
- 2-Oxoglutarate [extracellular] + (S)-Lactate [cytoplasm] + 0.920259 prot_P53986 [cytoplasm] -> 2-Oxoglutarate [cytoplasm] + (S)-Lactate [extracellular]. Major Facilitator(MFS) TCDB:2.A.1.13.1, encoded by Slc16a1.
- 2-Oxoglutarate [cytoplasm] + Butyrate [extracellular] + 0.920259 prot_P53986 [cytoplasm] -> 2-Oxoglutarate [extracellular] + Butyrate [cytoplasm]. Major Facilitator(MFS) TCDB:2.A.1.13.1 (reversible), encoded by Slc16a1.
- 2-Oxoglutarate [extracellular] + 0.920259 prot_P53986 [cytoplasm] + All-Trans-Retinoate [cytoplasm] -> 2-Oxoglutarate [cytoplasm] + All-Trans-Retinoate [extracellular]. Major Facilitator(MFS) TCDB:2.A.1.13.1, encoded by Slc16a1.
- 2-Oxoglutarate [cytoplasm] + 0.920259 prot_P53986 [cytoplasm] + All-Trans-Retinoate [extracellular] -> 2-Oxoglutarate [extracellular] + All-Trans-Retinoate [cytoplasm]. Major Facilitator(MFS) TCDB:2.A.1.13.1 (reversible), encoded by Slc16a1.
- 0.691672 prot_P53986 [cytoplasm] + Pyruvate [extracellular] + All-Trans-Retinoate [cytoplasm] -> Pyruvate [cytoplasm] + All-Trans-Retinoate [extracellular]. Major Facilitator(MFS) TCDB:2.A.1.13.1, encoded by Slc16a1.
- Propionate [extracellular] + 0.691672 prot_P53986 [cytoplasm] + Pyruvate [cytoplasm] -> Propionate [cytoplasm] + Pyruvate [extracellular]. Major Facilitator(MFS) TCDB:2.A.1.13.1 (reversible), encoded by Slc16a1.
- Sodium [cytoplasm] + Propionate [cytoplasm] + 1.80687 prot_Q8BYF6 [cytoplasm] -> Sodium [extracellular] + Propionate [extracellular]. Propionate Transport by Smct1 (reversible), encoded by Slc5a8.
- Sodium [extracellular] + Propionate [extracellular] + 1.80687 prot_Q8BYF6 [cytoplasm] -> Sodium [cytoplasm] + Propionate [cytoplasm]. Propionate Transport by Smct1, encoded by Slc5a8.
- Propionate [cytoplasm] + 0.691672 prot_P53986 [cytoplasm] + Pyruvate [extracellular] -> Propionate [extracellular] + Pyruvate [cytoplasm]. Major Facilitator(MFS) TCDB:2.A.1.13.1, encoded by Slc16a1.
- Propionate [extracellular] -> Propionate [cytoplasm]. Propionate transport, diffusion, no gene assigned.
- (S)-Lactate [extracellular] + Propionate [cytoplasm] + 5.05013 prot_P53986 [cytoplasm] -> (S)-Lactate [cytoplasm] + Propionate [extracellular]. Major Facilitator(MFS) TCDB:2.A.1.13.1 (reversible), encoded by Slc16a1.
- 15-Keto-Prostaglandin F2A [extracellular] + (S)-Lactate [cytoplasm] -> 15-Keto-Prostaglandin F2A [cytoplasm] + (S)-Lactate [extracellular]. Transport of 15-Keto-Prostaglandin F2A, Lactate Antiport (reversible), no gene assigned.
- 15-Keto-Prostaglandin F2A [cytoplasm] + (S)-Lactate [extracellular] -> 15-Keto-Prostaglandin F2A [extracellular] + (S)-Lactate [cytoplasm]. Transport of 15-Keto-Prostaglandin F2A, Lactate Antiport, no gene assigned.
- Prostaglandin-A2 [extracellular] + (S)-Lactate [cytoplasm] -> Prostaglandin-A2 [cytoplasm] + (S)-Lactate [extracellular]. Transport of Prostaglandin A2, Lactate Antiport (reversible), no gene assigned.
- Prostaglandin-A2 [cytoplasm] + (S)-Lactate [extracellular] -> Prostaglandin-A2 [extracellular] + (S)-Lactate [cytoplasm]. Transport of Prostaglandin A2, Lactate Antiport, no gene assigned.
- Glutathionyl-Leuc4 [cytoplasm] + Prostaglandin-A2 [extracellular] + Bicarbonate [cytoplasm] + 0.0292857 prot_Q8BZU3 [cytoplasm] -> Glutathionyl-Leuc4 [extracellular] + Prostaglandin-A2 [cytoplasm] + Bicarbonate [extracellular]. Resistance-Nodulation-Cell Division (RND) TCDB:2.A.60.1.5, encoded by Slco2b1.
- Prostaglandin-A2 [cytoplasm] + Reduced Glutathione [extracellular] + Bicarbonate [extracellular] + 2.03531 prot_Q3TED0 [cytoplasm] -> Prostaglandin-A2 [extracellular] + Reduced Glutathione [cytoplasm] + Bicarbonate [cytoplasm]. Resistance-Nodulation-Cell Division (RND) TCDB:2.A.60.1.2 (reversible), encoded by Slco2a1.
- 1-(S-Glutathionyl)-2,4-Dinitrobenzene [cytoplasm] + Prostaglandin-A2 [extracellular] + Bicarbonate [cytoplasm] + 0.0090418 prot_Q8BZU3 [cytoplasm] -> 1-(S-Glutathionyl)-2,4-Dinitrobenzene [extracellular] + Prostaglandin-A2 [cytoplasm] + Bicarbonate [extracellular]. Resistance-Nodulation-Cell Division (RND) TCDB:2.A.60.1.5, encoded by Slco2b1.
- Prostaglandin-A2 [cytoplasm] + 1.85737 prot_Q76M72 [cytoplasm] -> Prostaglandin-A2 [extracellular]. Organic anion transporter 5 Utilized transport (reversible), encoded by Slc22a27.
- S-Glutathionyl-Ethacrynic-Acid [cytoplasm] + Prostaglandin-A2 [extracellular] + Bicarbonate [cytoplasm] + 0.0292857 prot_Q8BZU3 [cytoplasm] -> S-Glutathionyl-Ethacrynic-Acid [extracellular] + Prostaglandin-A2 [cytoplasm] + Bicarbonate [extracellular]. Resistance-Nodulation-Cell Division (RND) TCDB:2.A.60.1.5, encoded by Slco2b1.
- S-Glutathionyl-Ethacrynic-Acid [extracellular] + Bicarbonate [extracellular] + Histamine [cytoplasm] + 77.5835 prot_Q99K89 [cytoplasm] -> S-Glutathionyl-Ethacrynic-Acid [cytoplasm] + Bicarbonate [cytoplasm] + Histamine [extracellular]. Resistance-Nodulation-Cell Division (RND) TCDB:2.A.60.1.14, encoded by Slco1a5.
- S-Glutathionyl-Ethacrynic-Acid [cytoplasm] + Adenosine Triphosphate [cytoplasm] + Water [cytoplasm] + 0.375905 prot_Q9JL43 [cytoplasm] -> S-Glutathionyl-Ethacrynic-Acid [extracellular] + Adenosine Diphosphate [cytoplasm] + Proton [cytoplasm] + Orthophosphate [cytoplasm]. ATP-Binding Cassette (ABC) Tcdb:3.A.1.208.15, encoded by Abcc5.
- S-Glutathionyl-Ethacrynic-Acid [extracellular] + Bicarbonate [extracellular] + Norepinephrine [cytoplasm] + 1260.73 prot_Q99K89 [cytoplasm] -> S-Glutathionyl-Ethacrynic-Acid [cytoplasm] + Bicarbonate [cytoplasm] + Norepinephrine [extracellular]. Resistance-Nodulation-Cell Division (RND) TCDB:2.A.60.1.14, encoded by Slco1a5.
- S-Glutathionyl-Ethacrynic-Acid [cytoplasm] + Cholate [extracellular] + Bicarbonate [cytoplasm] + 390.649 prot_Q99K89 [cytoplasm] -> S-Glutathionyl-Ethacrynic-Acid [extracellular] + Cholate [cytoplasm] + Bicarbonate [extracellular]. Resistance-Nodulation-Cell Division (RND) TCDB:2.A.60.1.14, encoded by Slco1a5.
- S-Glutathionyl-Ethacrynic-Acid [extracellular] + Bicarbonate [extracellular] + 443.778 prot_Q99K89 [cytoplasm] + Serotonin [cytoplasm] -> S-Glutathionyl-Ethacrynic-Acid [cytoplasm] + Bicarbonate [cytoplasm] + Serotonin [extracellular]. Resistance-Nodulation-Cell Division (RND) TCDB:2.A.60.1.14, encoded by Slco1a5.
- S-Glutathionyl-Ethacrynic-Acid [cytoplasm] + Glycocholate [extracellular] + Bicarbonate [cytoplasm] + 214.178 prot_Q99K89 [cytoplasm] -> S-Glutathionyl-Ethacrynic-Acid [extracellular] + Glycocholate [cytoplasm] + Bicarbonate [extracellular]. Resistance-Nodulation-Cell Division (RND) TCDB:2.A.60.1.14, encoded by Slco1a5.
- S-Glutathionyl-Ethacrynic-Acid [extracellular] + Acetylcholine [cytoplasm] + Bicarbonate [extracellular] + 9.57078 prot_Q99K89 [cytoplasm] -> S-Glutathionyl-Ethacrynic-Acid [cytoplasm] + Acetylcholine [extracellular] + Bicarbonate [cytoplasm]. Resistance-Nodulation-Cell Division (RND) TCDB:2.A.60.1.14, encoded by Slco1a5.
- Chenodeoxycholate [extracellular] + S-Glutathionyl-Ethacrynic-Acid [cytoplasm] + Bicarbonate [cytoplasm] + 924.537 prot_Q99K89 [cytoplasm] -> Chenodeoxycholate [cytoplasm] + S-Glutathionyl-Ethacrynic-Acid [extracellular] + Bicarbonate [extracellular]. Resistance-Nodulation-Cell Division (RND) TCDB:2.A.60.1.14, encoded by Slco1a5.
- Chenodeoxycholate + 3'-Phosphoadenylyl Sulfate + 5.94536 prot_D3Z6M7 -> Sulfochenodeoxycholate + Proton + Adenosine 3,5-Bismonophosphate in the cytoplasm. Formation of Sulfochenodeoxycholate, encoded by Sult2a5.
- Sulfochenodeoxycholate [cytoplasm] + Adenosine Triphosphate [cytoplasm] + Water [cytoplasm] + 70.0443 prot_A0A0N4SWA2 [cytoplasm] -> Sulfochenodeoxycholate [extracellular] + Adenosine Diphosphate [cytoplasm] + Proton [cytoplasm] + Orthophosphate [cytoplasm]. Transport of Bile Acid, Sulfochenodeoxycholate, Active Transport, encoded by Abcg2.
- S-Glutathionyl-Ethacrynic-Acid [cytoplasm] + Sulfochenodeoxycholate [extracellular] + Bicarbonate [cytoplasm] + 2521.46 prot_Q99K89 [cytoplasm] -> S-Glutathionyl-Ethacrynic-Acid [extracellular] + Sulfochenodeoxycholate [cytoplasm] + Bicarbonate [extracellular]. Resistance-Nodulation-Cell Division (RND) TCDB:2.A.60.1.14, encoded by Slco1a5.
- S-Glutathionyl-Ethacrynic-Acid [extracellular] + Dopamine [cytoplasm] + Bicarbonate [extracellular] + 8.23886 prot_Q99K89 [cytoplasm] -> S-Glutathionyl-Ethacrynic-Acid [cytoplasm] + Dopamine [extracellular] + Bicarbonate [cytoplasm]. Resistance-Nodulation-Cell Division (RND) TCDB:2.A.60.1.14, encoded by Slco1a5.
- S-Glutathionyl-Ethacrynic-Acid [cytoplasm] + Bicarbonate [cytoplasm] + 162.199 prot_Q99K89 [cytoplasm] + Taurocholic acid [extracellular] -> S-Glutathionyl-Ethacrynic-Acid [extracellular] + Bicarbonate [extracellular] + Taurocholic acid [cytoplasm]. Resistance-Nodulation-Cell Division (RND) TCDB:2.A.60.1.14, encoded by Slco1a5.
- 3 Bicarbonate [extracellular] + Sodium [extracellular] + 212.908 prot_A0A668KM61 [cytoplasm] -> 3 Bicarbonate [cytoplasm] + Sodium [cytoplasm]. Bicarbonate transport (Na/HCO3 1:3 cotransport), encoded by Slc4a4.
- 17Beta-Estradiol 3-Glucosiduronic Acid [extracellular] + Bicarbonate [cytoplasm] + 3.6889 prot_A0A0N4SUN2 [cytoplasm] -> 17Beta-Estradiol 3-Glucosiduronic Acid [cytoplasm] + Bicarbonate [extracellular]. Estradiol glucuronide transport via bicarbonate countertransport, encoded by Slco1b2.
- Adenosine Triphosphate [cytoplasm] + 17Beta-Estradiol 3-Glucosiduronic Acid [cytoplasm] + Water [cytoplasm] + 33.9946 prot_E9Q236 [cytoplasm] -> Adenosine Diphosphate [cytoplasm] + 17Beta-Estradiol 3-Glucosiduronic Acid [extracellular] + Proton [cytoplasm] + Orthophosphate [cytoplasm]. 17-beta-D-glucuronide transport (ATP-dependent), encoded by Abcc4.
- Adenosine Triphosphate [cytoplasm] + 17Beta-Estradiol 3-Glucosiduronic Acid [extracellular] + Water [cytoplasm] + 21.5086 prot_Q8K440 [cytoplasm] -> Adenosine Diphosphate [cytoplasm] + 17Beta-Estradiol 3-Glucosiduronic Acid [cytoplasm] + Proton [cytoplasm] + Orthophosphate [cytoplasm]. 17Beta-Estradiol 3-Glucosiduronic Acid Transport by ABCa8, encoded by Abca8b.
- 17Beta-Estradiol 3-Glucosiduronic Acid [cytoplasm] + Bicarbonate [extracellular] + 3.6889 prot_A0A0N4SUN2 [cytoplasm] -> 17Beta-Estradiol 3-Glucosiduronic Acid [extracellular] + Bicarbonate [cytoplasm]. Estradiol glucuronide transport via bicarbonate countertransport (reversible), encoded by Slco1b2.
- 17Beta-Estradiol 3-Glucosiduronic Acid [extracellular] + Bicarbonate [cytoplasm] + 15.0504 prot_Q8K078 [cytoplasm] -> 17Beta-Estradiol 3-Glucosiduronic Acid [cytoplasm] + Bicarbonate [extracellular]. Estradiol glucuronide transport via bicarbonate countertransport, encoded by Slco4a1.
- 17Beta-Estradiol 3-Glucosiduronic Acid [cytoplasm] + Bicarbonate [extracellular] + 15.0504 prot_Q8K078 [cytoplasm] -> 17Beta-Estradiol 3-Glucosiduronic Acid [extracellular] + Bicarbonate [cytoplasm]. Estradiol glucuronide transport via bicarbonate countertransport (reversible), encoded by Slco4a1.
- 17Beta-Estradiol 3-Glucosiduronic Acid [extracellular] + Bicarbonate [cytoplasm] + 0.0292857 prot_Q8BZU3 [cytoplasm] -> 17Beta-Estradiol 3-Glucosiduronic Acid [cytoplasm] + Bicarbonate [extracellular]. Estradiol glucuronide transport via bicarbonate countertransport, encoded by Slco2b1.
- 17Beta-Estradiol 3-Glucosiduronic Acid [cytoplasm] + Bicarbonate [extracellular] + 0.0292857 prot_Q8BZU3 [cytoplasm] -> 17Beta-Estradiol 3-Glucosiduronic Acid [extracellular] + Bicarbonate [cytoplasm]. Estradiol glucuronide transport via bicarbonate countertransport (reversible), encoded by Slco2b1.
- 17Beta-Estradiol 3-Glucosiduronic Acid [extracellular] + Bicarbonate [cytoplasm] + 188.041 prot_Q99K89 [cytoplasm] -> 17Beta-Estradiol 3-Glucosiduronic Acid [cytoplasm] + Bicarbonate [extracellular]. Estradiol glucuronide transport via bicarbonate countertransport, encoded by Slco1a5.
- 17Beta-Estradiol 3-Glucosiduronic Acid [cytoplasm] + Bicarbonate [extracellular] + 188.041 prot_Q99K89 [cytoplasm] -> 17Beta-Estradiol 3-Glucosiduronic Acid [extracellular] + Bicarbonate [cytoplasm]. Estradiol glucuronide transport via bicarbonate countertransport (reversible), encoded by Slco1a5.
- 17Beta-Estradiol 3-Glucosiduronic Acid [extracellular] + Bicarbonate [cytoplasm] + 8.9584 prot_A0A0N4SUZ6 [cytoplasm] -> 17Beta-Estradiol 3-Glucosiduronic Acid [cytoplasm] + Bicarbonate [extracellular]. Estradiol glucuronide transport via bicarbonate countertransport, encoded by Slco1c1.